poly(ribitol phosphate) wall teichoic acid biosynthesis II (S. aureus) in an organism or community that the file does not name
Subsystem of GCA_000828055.2 (dienerlab/2026_strain_course), a genome-scale metabolic model of an organism or community that the file does not name. It holds 5 reactions and 19 genes.

1. ATP phosphohydrolase (protein-secreting), EC 7.6.2.2
   H2O + ATP -> Phosphate + H+ + ADP  (cytosol)
   Genes: CP010523_2_5075 or CP010523_2_1892 or CP010523_2_2116 or CP010523_2_2295 or CP010523_2_299 or CP010523_2_3072 or CP010523_2_3243 or CP010523_2_3488 or CP010523_2_3606 or CP010523_2_3956 or CP010523_2_3970 or CP010523_2_3971 or CP010523_2_4566 or CP010523_2_4782 or CP010523_2_4816 or CP010523_2_5084 or CP010523_2_853

2. UDP-N-acetyl-D-glucosamine 2-epimerase, EC 5.1.3.14
   H2O + UDP-N-acetylglucosamine -> UDP + N-Acetyl-D-mannosamine  (cytosol)
   Genes: CP010523_2_4935

3. UDP-N-acetyl-D-glucosamine 2-epimerase, EC 5.1.3.14
   UDP-N-acetylglucosamine <-> UDP-N-acetyl-D-mannosamine  (cytosol)
   Genes: CP010523_2_4935

4. N-acetyl-D-mannosamine N-acetylmannosaminohydrolase, EC 5.1.3.14
   H2O + UDP-N-acetyl-D-mannosamine -> UDP + N-Acetyl-D-mannosamine  (cytosol)
   Genes: CP010523_2_4935

5. UDP-N-acetyl-D-glucosamine:undecaprenyl-phosphate N-acetyl-D-glucosamine phosphotransferase, EC 2.7.8.33
   UDP-N-acetylglucosamine + Undecaprenylphosphate <-> UMP + Undecaprenyl diphospho N-acetyl-glucosamine  (cytosol)
   Genes: CP010523_2_4937

Genes: CP010523_2_5075, CP010523_2_1892, CP010523_2_2116, CP010523_2_2295, CP010523_2_299, CP010523_2_3072, CP010523_2_3243, CP010523_2_3488, CP010523_2_3606, CP010523_2_3956, CP010523_2_3970, CP010523_2_3971, CP010523_2_4566, CP010523_2_4782, CP010523_2_4816, CP010523_2_5084, CP010523_2_853, CP010523_2_4935, CP010523_2_4937